Cardiolipin Biosynthesis CL(16:0/22:5(4Z,7Z,10Z,13Z,16Z)/18:1(9Z)/22:5(7Z,10Z,13Z,16Z,19Z)) (SMP0092836, PW093857)

Organism: Rattus norvegicus
Category: Metabolic

Description
Cardiolipin (CL) is an important component of the inner mitochondrial membrane where it constitutes about 20% of the total lipid composition. It is essential for the optimal function of numerous enzymes that are involved in mitochondrial energy metabolism (Wikipedia). Cardiolipin biosynthesis occurs mainly in the mitochondria, but there also exists an alternative synthesis route for CDP-diacylglycerol that takes place in the endoplasmic reticulum. This second route may supplement this pathway. All membrane-localized enzymes are coloured dark green in the image. First, dihydroxyacetone phosphate (or glycerone phosphate) from glycolysis is used by the cytosolic enzyme glycerol-3-phosphate dehydrogenase [NAD(+)] to synthesize sn-glycerol 3-phosphate. Second, the mitochondrial outer membrane enzyme glycerol-3-phosphate acyltransferase esterifies an acyl-group to the sn-1 position of sn-glycerol 3-phosphate to form 1-acyl-sn-glycerol 3-phosphate (lysophosphatidic acid or LPA). Third, the enzyme 1-acyl-sn-glycerol-3-phosphate acyltransferase converts LPA into phosphatidic acid (PA or 1,2-diacyl-sn-glycerol 3-phosphate) by esterifying an acyl-group to the sn-2 position of the glycerol backbone. PA is then transferred to the inner mitochondrial membrane to continue cardiolipin synthesis. Fourth, magnesium-dependent phosphatidate cytidylyltransferase catalyzes the conversion of PA into CDP-diacylglycerol. Fifth, CDP-diacylglycerol--glycerol-3-phosphate 3-phosphatidyltransferase synthesizes phosphatidylglycerophosphate (PGP). Sixth, phosphatidylglycerophosphatase and protein-tyrosine phosphatase dephosphorylates PGP to form phosphatidylglycerol (PG). Last, cardiolipin synthase catalyzes the synthesis of cardiolipin by transferring a phosphatidyl group from a second CDP-diacylglycerol to PG. It requires a divalent metal cation cofactor.

Reactions and transport
1. NADH + Dihydroxyacetone phosphate + Hydrogen Ion => NAD + Glycerol 3-phosphate; catalysed by Glycerol-3-phosphate dehydrogenase [NAD(+)], cytoplasmic (Gpd1l)
2. Palmityl-CoA + Glycerol 3-phosphate => Coenzyme A + LPA(16:0/0:0); catalysed by Glycerol-3-phosphate acyltransferase 2, mitochondrial (Gpat2)
3. Osbondoyl-CoA + LPA(16:0/0:0) => Coenzyme A + PA(16:0/22:5(4Z,7Z,10Z,13Z,16Z)); catalysed by 1-acylglycerol-3-phosphate O-acyltransferase 1
4. Transport: PA(16:0/22:5(4Z,7Z,10Z,13Z,16Z)) [Mitochondrial Outer Membrane] => PA(16:0/22:5(4Z,7Z,10Z,13Z,16Z)) [Mitochondrial Inner Membrane]
5. PA(16:0/22:5(4Z,7Z,10Z,13Z,16Z)) + Cytidine triphosphate => CDP-DG(16:0/22:5(4Z,7Z,10Z,13Z,16Z)) + Pyrophosphate; catalysed by Phosphatidate cytidylyltransferase (Cds2); EC 2.7.7.41
6. CDP-DG(16:0/22:5(4Z,7Z,10Z,13Z,16Z)) + Glycerol 3-phosphate => Cytidine monophosphate + PGP(16:0/22:5(4Z,7Z,10Z,13Z,16Z)); catalysed by CDP-diacylglycerol--glycerol-3-phosphate 3-phosphatidyltransferase (Pgs1); EC 2.7.8.5
7. Water + PGP(16:0/22:5(4Z,7Z,10Z,13Z,16Z)) => PG(16:0/22:5(4Z,7Z,10Z,13Z,16Z)) + Phosphate; catalysed by Phosphatidylglycerophosphatase and protein-tyrosine phosphatase 1 (Ptpmt1)
8. CDP-DG(18:1(9Z)/22:5(7Z,10Z,13Z,16Z,19Z)) + PG(16:0/22:5(4Z,7Z,10Z,13Z,16Z)) => Cytidine monophosphate + CL(16:0/22:5(4Z,7Z,10Z,13Z,16Z)/18:1(9Z)/22:5(7Z,10Z,13Z,16Z,19Z)); catalysed by Cardiolipin synthase (CMP-forming) (Crls1)

Linked pathways
Glycolysis via Dihydroxyacetone phosphate

Proteins
Phosphatidate cytidylyltransferase (Cds2, G3V8W2); Phosphatidylglycerophosphatase and protein-tyrosine phosphatase 1 (Ptpmt1, G3V7B6); CDP-diacylglycerol--glycerol-3-phosphate 3-phosphatidyltransferase (Pgs1, D4A5W8); Cardiolipin synthase (CMP-forming) (Crls1, Q5U2V5); Glycerol-3-phosphate dehydrogenase [NAD(+)] (Gpd1l, D3ZAP9); Glycerol-3-phosphate acyltransferase 2, mitochondrial (Gpat2, D3ZI76); 1-acylglycerol-3-phosphate O-acyltransferase 1

Metabolites
CDP-DG(16:0/22:5(4Z,7Z,10Z,13Z,16Z)); CDP-DG(18:1(9Z)/22:5(7Z,10Z,13Z,16Z,19Z)); CL(16:0/22:5(4Z,7Z,10Z,13Z,16Z)/18:1(9Z)/22:5(7Z,10Z,13Z,16Z,19Z)); Coenzyme A; Cytidine monophosphate; Cytidine triphosphate; Dihydroxyacetone phosphate; Glycerol 3-phosphate; Hydrogen Ion; LPA(16:0/0:0); NAD; NADH; Osbondoyl-CoA; PA(16:0/22:5(4Z,7Z,10Z,13Z,16Z)); PG(16:0/22:5(4Z,7Z,10Z,13Z,16Z)); PGP(16:0/22:5(4Z,7Z,10Z,13Z,16Z)); Palmityl-CoA; Phosphate; Pyrophosphate; Water